KBase model GCF_001308145.2: Terpenoid backbone biosynthesis
Organism: Weissella cibaria
11 reactions and 9 genes.
The model file names no subsystems; reactions are grouped by the subsystem or pathway that their identifiers have in BiGG, VMH, KEGG or MetaCyc, so a group may be only a fragment of its pathway.

1. CTP: 2-C-Methyl-D-erythritol 4-phosphate cytidylyltransferase (rxn03907_c0), EC 2.7.7.60
   CTP + 2-C-methyl-D-erythritol4-phosphate <-> PPi + 4--cytidine5-diphospho-2-C-methyl-D-erythritol  (cytosol)
   Genes: AO080_RS09185
   KEGG R05633

2. ATP:4-(Cytidine 5'-diphospho)-2-C-methyl-D-erythritol 2-phosphotransferase (rxn03908_c0), EC 2.7.1.148
   ATP + 4--cytidine5-diphospho-2-C-methyl-D-erythritol <-> ADP + H+ + 2-phospho-4--cytidine5-diphospho-2-C-methyl-D-erythritol  (cytosol)
   Genes: AO080_RS00400
   KEGG R05634

3. (R)-Mevalonate:NADP+ oxidoreductase (CoA acylating) (rxn01501_c0), EC 1.1.1.34
   2 NADPH + 2 H+ + HMG-CoA -> 2 NADP + CoA + Mevalonic acid  (cytosol)
   KEGG R02082

4. ATP:(R)-mevalonate 5-phosphotransferase (rxn01607_c0), EC 2.7.1.36
   ATP + Mevalonic acid <-> ADP + H+ + 5-phosphomevalonate  (cytosol)
   Genes: AO080_RS08180
   KEGG R02245

5. ATP:(R)-5-phosphomevalonate phosphotransferase (rxn02322_c0), EC 2.7.4.2
   ATP + H+ + 5-phosphomevalonate <-> ADP + 5-diphosphomevalonate  (cytosol)
   Genes: AO080_RS08170
   KEGG R03245

6. ATP:(R)-5-diphosphomevalonate carboxy-lyase (adding ATP; isopentenyl-diphosphate-forming) (rxn00829_c0), EC 4.1.1.33
   ATP + 5-diphosphomevalonate -> ADP + Phosphate + CO2 + Isopentenyldiphosphate  (cytosol)
   Genes: AO080_RS08175
   KEGG R01121

7. trans,trans-Farnesyl-diphosphate:isopentenyl-diphosphate farnesyltranstransferase (rxn01486_c0), EC 2.5.1.29
   Isopentenyldiphosphate + Farnesyldiphosphate -> PPi + H+ + Geranylgeranyl diphosphate  (cytosol)
   Genes: AO080_RS03680
   KEGG R02061

8. Isopentenyl-diphosphate delta3-delta2-isomerase (rxn00830_c0), EC 5.3.3.2
   Isopentenyldiphosphate <-> DMAPP  (cytosol)
   Genes: AO080_RS08165
   KEGG R01123

9. Dimethylallyl-diphosphate:isopentenyl-diphosphate (rxn01213_c0), EC 2.5.1.1
   Isopentenyldiphosphate + DMAPP -> PPi + H+ + Geranyldiphosphate  (cytosol)
   Genes: AO080_RS05180
   KEGG R01658

10. Geranyl-diphosphate:isopentenyl-diphosphate geranyltrans-transferase (rxn01466_c0), EC 2.5.1.10
   Isopentenyldiphosphate + Geranyldiphosphate -> PPi + H+ + Farnesyldiphosphate  (cytosol)
   Genes: AO080_RS05180
   KEGG R02003

11. Undecaprenyl diphosphate synthase (rxn09345_c0), EC 2.5.1.31
   8 Isopentenyldiphosphate + Farnesyldiphosphate <-> 8 PPi + 8 H+ + Bactoprenyl diphosphate  (cytosol)
   Genes: AO080_RS11635